Methane metabolism in Gardnerella vaginalis
Subsystem of 2702.151 (emmamglass/bacterialvaginosis_interactions), a genome-scale metabolic model of Gardnerella vaginalis. It holds 3 reactions and 3 genes.
The model file names no subsystems; reactions are grouped by the subsystem or pathway that their identifiers have in BiGG, VMH, KEGG or MetaCyc, so a group may be only a fragment of its pathway.
Identifiers like cthm:CFE_0172 are KEGG genes, often of other species, which seem to stand in for this genome's matching genes.

- Reducedferredoxin + CO2 + 3 H+ <-> CO + Oxidizedferredoxin + H2O in the cytosol. carbon-monoxide,water:ferredoxin oxidoreductase (EC 1.2.7.4), encoded by cthm:CFE_0172.
- H4MPT + L-Serine <-> 5,10-Methylenetetrahydromethanopterin + H2O + Glycine in the cytosol. 5,10-methylenetetrahydromethanopterin:glycine hydroxymethyltransferase (EC 2.1.2.-, 2.1.2.1), encoded by emt:CPZ25_004365.
- Glycerone-phosphate + Glyceraldehyde3-phosphate <-> D-fructose-1,6-bisphosphate in the cytosol. Fructose-Bisphosphate Aldolase, Putative (EC 4.1.2.13), encoded by gva:HMPREF0424_0114.

Genes: cthm:CFE_0172, emt:CPZ25_004365, gva:HMPREF0424_0114